methyl ketone biosynthesis (engineered) in Phytophthora infestans
Subsystem of phaeogem Phytophthora infestans, a genome-scale metabolic model of Phytophthora infestans. It holds 4 reactions and 31 genes.

- a 2,3,4-saturated fatty acyl CoA + dioxygen → a (2E)-2-enoyl-CoA + hydrogen peroxide in the cytosol. acyl-CoA oxidase (octadecanoyl-CoA), peroxisomal, encoded by (PITG_07953T0) or (PITG_05485T0 and PITG_05486T0) or (PITG_10443T0 and PITG_19252T0 and PITG_10305T0 and PITG_10437T0 and PITG_10309T0 and PITG_10430T0) or (PITG_06755T0) or (PITG_19253T0) or (PITG_00080T0).
- a (2E)-2-enoyl-CoA + H2O → a 2,3,4-saturated (3S)-3-hydroxyacyl-CoA in the cytosol. (3S)-3-hydroxyacyl-CoA hydro-lyase, encoded by (PITG_01208T0) or (PITG_06693T0) or (PITG_17406T0) or (PITG_03865T0) or (PITG_13257T0) or (PITG_02112T0) or (PITG_02579T0) or (PITG_08061T0) or (PITG_02853T0).
- a 2,3,4-saturated (3S)-3-hydroxyacyl-CoA + NAD+ → a 2,3,4-saturated 3-oxoacyl-CoA + NADH + H+ in the cytosol. (S)-3-hydroxyacyl-CoA:NAD+ oxidoreductase, encoded by (PITG_08061T0) or (PITG_06693T0) or (PITG_01208T0) or (PITG_02671T0 and PITG_22108T0) or (PITG_13257T0) or (PITG_08421T0 and PITG_19054T0 and PITG_02607T0) or (PITG_06241T0) or (PITG_00127T0) or (PITG_05542T0) or (PITG_13768T0) or (PITG_07880T0).
- a 3-oxoacid + H+ → a methyl ketone + CO2 in the cytosol. RXN-13248, no gene assigned.